One subsystem of AGORA2 Capnocytophaga sp oral taxon 412 str F0487, a genome-scale metabolic model of Capnocytophaga sp oral taxon 412 str F0487, version 2.01: 6 reactions and 1 gene.

reaction | equation | compartment | EC | gene rule | PMID
Cobinamide adenyltransferase | ATP + Cobinamide + H+ <-> Adenosyl cobinamide + triphosphate(5-) | cytosol | 2.5.1.17 | - | -
Adenosyl cobinamide kinase (GTP) | Adenosyl cobinamide + GTP -> Adenosyl cobinamide phosphate + GDP + H+ | cytosol | 2.7.1.156 | - | -
Adenosyl cobinamide phosphate guanyltransferase | Adenosyl cobinamide phosphate + GTP + H+ -> Adenosine-GDP-cobinamide + Diphosphate | cytosol | 2.7.1.156 | - | -
Adenosylcobalamin 5-phosphate synthase | Adenosine-GDP-cobinamide + N1-(alpha-D-ribosyl)-5,6-dimethylbenzimidazole -> Adenosylcobalamin + GMP + H+ | cytosol | 3.1.3.73 | - | -
Oxygen Independent coproporphyrinogen-III oxidase | 2 S-Adenosyl-L-methionine + Coproporphyrinogen III -> 2 CO2 + 2 5-Deoxyadenosine + 2 L-methionine + Protoporphyrinogen IX | cytosol | 1.3.99.22 | HMPREF1321_RS04825 | -
alpha-ribazole 5-phosphate phosphatase | N1-(5-Phospho-alpha-D-ribosyl)-5,6-dimethylbenzimidazole + H2O -> phosphate + N1-(alpha-D-ribosyl)-5,6-dimethylbenzimidazole | cytosol | 3.1.3.- | - | -

Subsystem: Vitamin B12 metabolism